One subsystem of Hyphomicrobium-nitrativorans (paromita98/RECONSTRUCTION-OF-GENOME-SCALE-METABOLIC-MODEL), a genome-scale metabolic model of Hyphomicrobium nitrativorans: 3 reactions and 8 genes.

1. (R)-Methylmalonyl-CoA CoA-carbonylmutase, EC 5.4.99.2
   L-methylmalonyl-CoA <=> Succinyl-CoA  (cytosol)
   Genes: NC_022997_1_3119867_3121738 and (NC_022997_1_3121833_3123974 or NC_022997_1_3638738_3640666)

2. Propanoyl-CoA: succinate CoA-transferase, EC 2.8.3.27
   Succinate + Propionyl-CoA <=> Succinyl-CoA + Propionate  (cytosol)

3. methylmalonyl-CoA carboxy-lyase, EC 4.1.1.9
   H+ + L-methylmalonyl-CoA => CO2 + Propionyl-CoA  (cytosol)
   Genes: NC_022997_1_1534510_1533269 or NC_022997_1_1538141_1536915 or NC_022997_1_221893_220376 or NC_022997_1_2355438_2354185 or NC_022997_1_964298_963033

Genes: NC_022997_1_3119867_3121738, NC_022997_1_3121833_3123974, NC_022997_1_3638738_3640666, NC_022997_1_1534510_1533269, NC_022997_1_1538141_1536915, NC_022997_1_221893_220376, NC_022997_1_2355438_2354185, NC_022997_1_964298_963033

Subsystem: conversion of succinate to propanoate